# Base excision repair - Afipia carboxidovorans OM5 (Goettingen)
KEGG pathway ocg03410
Organism: Afipia carboxidovorans OM5 (Goettingen) (Prokaryotes > Bacteria > Alphaproteobacteria > Afipia)
Projected from a reference pathway through KEGG orthologs, so not all of it need apply to this organism.
Class: Genetic Information Processing > Replication and repair

Genes
nth (OCA5_c01050): endonuclease III [K10773; EC 3.2.2.-, 4.2.99.18]
mutY (OCA5_c11080): A/G-specific adenine DNA glycosylase MutY [K03575; EC 3.2.2.31]
OCA5_c19390: putative 3-methyladenine DNA glycosylase [K03652; EC 3.2.2.21]
mutM (OCA5_c00420): formamidopyrimidine-DNA glycosylase MutM [K10563; EC 3.2.2.23, 4.2.99.18]
OCA5_c32040: hypothetical protein [K01247; EC 3.2.2.21]
tag (OCA5_c11490): DNA-3-methyladenine glycosylase 1 [K01246; EC 3.2.2.20]
OCA5_c11240: putative uracil-DNA glycosylase [K21929; EC 3.2.2.27]
OCA5_c21820: uracil-DNA glycosylase family protein [K21929; EC 3.2.2.27]
OCA5_c27950: uracil-DNA glycosylase family protein [K21929; EC 3.2.2.27]
xthA1 (OCA5_c01720): exodeoxyribonuclease III [K01142; EC 3.1.11.2]
xthA2 (OCA5_c17560): exodeoxyribonuclease III [K01142; EC 3.1.11.2]
polA (OCA5_c05750): DNA polymerase I [K02335; EC 2.7.7.7]
recJ (OCA5_c20070): single-stranded-DNA-specific exonuclease RecJ [K07462; EC 3.1.-.-]
ligA (OCA5_c27150): DNA ligase LigA [K01972; EC 6.5.1.2]
